Bile acid metabolism in Escherichia coli PA45
Subsystem of AGORA2 Escherichia coli PA45, a genome-scale metabolic model of Escherichia coli PA45, version 2.01. It holds 3 reactions.

- Cholate + NAD+ <=> 3alpha,12alpha-Dihydroxy-7-oxo-5beta-cholanate + H+ + NADH in the cytosol. 7-alpha-hydroxysteroid dehydrogenase, no gene assigned.
- Cholate [periplasm] + NAD+ [cytosol] <=> 3alpha,12alpha-Dihydroxy-7-oxo-5beta-cholanate [periplasm] + H+ [cytosol] + NADH [cytosol]. 7-alpha hydroxysteroid dehydrogenase, NAD+ dependent, cholate specific, periplasmatic, no gene assigned.
- chenodeoxycholate [periplasm] + NAD+ [cytosol] <=> 7-Dehydrochenodeoxycholate [periplasm] + H+ [cytosol] + NADH [cytosol]. 7-alpha hydroxysteroid dehydrogenase, NAD+ dependent, chenodeoxycholate specific, periplasmatic, no gene assigned.